# Cardiolipin Biosynthesis CL(i-13:0/15:0/i-18:0/21:0) (SMP0232891)

Organism: Homo sapiens
Category: Metabolite Pathway / Metabolic

## Description
Cardiolipin (CL) is an important component of the inner mitochondrial membrane where it constitutes about 20% of the total lipid composition. It is essential for the optimal function of numerous enzymes that are involved in mitochondrial energy metabolism (Wikipedia). Cardiolipin biosynthesis occurs mainly in the mitochondria, but there also exists an alternative synthesis route for CDP-diacylglycerol that takes place in the endoplasmic reticulum. This second route may supplement this pathway. All membrane-localized enzymes are coloured dark green in the image. First, dihydroxyacetone phosphate (or glycerone phosphate) from glycolysis is used by the cytosolic enzyme glycerol-3-phosphate dehydrogenase [NAD(+)] to synthesize sn-glycerol 3-phosphate. Second, the mitochondrial outer membrane enzyme glycerol-3-phosphate acyltransferase esterifies an acyl-group to the sn-1 position of sn-glycerol 3-phosphate to form 1-acyl-sn-glycerol 3-phosphate (lysophosphatidic acid or LPA). Third, the enzyme 1-acyl-sn-glycerol-3-phosphate acyltransferase converts LPA into phosphatidic acid (PA or 1,2-diacyl-sn-glycerol 3-phosphate) by esterifying an acyl-group to the sn-2 position of the glycerol backbone. PA is then transferred to the inner mitochondrial membrane to continue cardiolipin synthesis. Fourth, magnesium-dependent phosphatidate cytidylyltransferase catalyzes the conversion of PA into CDP-diacylglycerol. Fifth, CDP-diacylglycerol--glycerol-3-phosphate 3-phosphatidyltransferase synthesizes phosphatidylglycerophosphate (PGP). Sixth, phosphatidylglycerophosphatase and protein-tyrosine phosphatase dephosphorylates PGP to form phosphatidylglycerol (PG). Last, cardiolipin synthase catalyzes the synthesis of cardiolipin by transferring a phosphatidyl group from a second CDP-diacylglycerol to PG. It requires a divalent metal cation cofactor.

## Reactions among these elements
1. Dihydroxyacetone phosphate + NADH => Glycerol 3-phosphate + NAD; catalysed by Glycerol-3-phosphate dehydrogenase [NAD(+)], cytoplasmic (GPD1)
2. Isotridecanoyl-CoA + Glycerol 3-phosphate => Coenzyme A + LysoPA(i-13:0/0:0); catalysed by Glycerol-3-phosphate acyltransferase (GPAM)

## Proteins
Glycerol-3-phosphate dehydrogenase [NAD(+)], cytoplasmic (GPD1, P21695); 1-Acyl-sn-glycerol-3-phosphate acyltransferase epsilon (AGPAT5, Q9NUQ2); Phosphatidate cytidylyltransferase 2 (CDS2, O95674); CDP-diacylglycerol--glycerol-3-phosphate 3-phosphatidyltransferase, mitochondrial (PGS1, Q32NB8); Phosphatidylglycerophosphatase and protein-tyrosine phosphatase 1 (PTPMT1, Q8WUK0); Cardiolipin synthase (CRLS1, Q9UJA2); Glycerol-3-phosphate acyltransferase

## Genes in the diagram
GPAM

## Metabolites
Coenzyme A; Cytidine monophosphate; Cytidine triphosphate; Dihydroxyacetone phosphate; Glycerol 3-phosphate; Hydrogen Ion; Isotridecanoyl-CoA; LysoPA(i-13:0/0:0); NAD; NADH; Pentadecanoyl-CoA; PG(16:0/16:0); Phosphate; Pyrophosphate; Water

## References
PMID 16678169, PMID 21173190, PMID 22409430, PMID 16460752, PMID 24549054, PMID 7772607, PMID 14702039, PMID 17974005